Path2Models BMID000000141325: Ascorbate and aldarate metabolism
Organism: Neosartorya fumigata (strain ATCC MYA-4609 / Af293 / CBS 101355 / FGSC A1100)
4 reactions and 6 genes.
The model assigns no subsystems; reactions are grouped by the KEGG pathway of their KEGG reaction, so a group may be only a fragment of its pathway. Arrows are two-way because the pipeline did not curate directions.

1. 2,5-dioxopentanoate:NADP+ 5-oxidoreductase (MNXR5727_i), EC 1.2.1.-, 1.2.1.26, 1.2.1.3
   H2O + NADP(+) + 2,5-dioxopentanoate ⇌ 2 H(+) + 2-oxoglutarate + NADPH  (intracellular)
   Genes: AFUA_2G00720 or aldA or AFUA_7G01000

2. myo-Inositol:oxygen oxidoreductase (MNXR3107_i), EC 1.13.99.1
   H(+) + H2O + D-glucopyranuronate ⇌ myo-inositol + dioxygen  (intracellular)
   Genes: AFUA_2G10230

3. UDP-glucose:NAD+ 6-oxidoreductase (MNXR24865_i), EC 1.1.1.22
   H2O + UDP-D-glucose(2-) + 2 NAD(+) ⇌ 3 H(+) + 2 NADH(2-) + UDP-alpha-D-glucuronate(3-)  (intracellular)
   Genes: ugd1 or ugd2

4. D-Glucuronolactone:NAD+ oxidoreductase (MNXR31570_i), EC 1.2.1.3
   3 H(+) + NADH(2-) + D-glucarate ⇌ D-glucurono-6,3-lactone + 2 H2O + NAD(+)  (intracellular)
   Genes: AFUA_2G00720 or aldA or AFUA_7G01000

Genes: ugd1, ugd2, AFUA_2G00720, aldA, AFUA_7G01000, AFUA_2G10230